One subsystem of AGORA2 Helicobacter pylori HP250BFii, a genome-scale metabolic model of Helicobacter pylori HP250BFii, version 2.01: 9 reactions and 7 genes.
Reactions are grouped by the subsystem they have in other AGORA2 strains.

1. L-methionine-S-oxide reductase, reversible, EC 1.8.4.13, 1.8.4.14
   L-Methionine Sulfoxide + Reduced thioredoxin <-> H2O + L-methionine + Oxidized thioredoxin  (cytoplasm)
   Genes: HMPREF1444_RS07950

2. Methionine Adenosyltransferase, EC 2.5.1.6
   ATP + H2O + L-methionine -> S-Adenosyl-L-methionine + phosphate + Diphosphate  (cytoplasm)
   Genes: HMPREF1444_RS07815

3. S-ribosylhomocysteine cleavage enzyme, EC 4.4.1.21
   S-Ribosyl-L-homocysteine -> 4,5-dihydroxy-2,3-pentanedione + L-homocysteine  (cytoplasm)
   Genes: HMPREF1444_RS07285

4. Cystathionine Beta-Synthase, EC 4.2.1.22
   L-homocysteine + L-serine -> L-cystathionine + H2O  (cytoplasm)
   Genes: 1159072.3.397_8.peg

5. Cystathionine G-Lyase, EC 4.4.1.1
   L-cystathionine + H2O -> 2-Oxobutanoate + L-cysteine + Ammonium  (cytoplasm)
   Genes: HMPREF1444_RS07290

6. Cysteine Desulfhydrase, EC 4.4.1.1
   L-cysteine + H2O -> Hydrogen sulfide + Ammonium + Pyruvate  (cytoplasm)
   Genes: HMPREF1444_RS07290

7. cysteine synthase, EC 2.5.1.47
   O-Acetyl-L-serine + Hydrogen sulfide -> Acetate + L-cysteine + H+  (cytoplasm)
   Genes: 1159072.3.397_8.peg

8. Serine acetyltransferase (EC 2.3.1.30)
   Acetyl-CoA + L-serine -> O-Acetyl-L-serine + CoA  (cytoplasm)
   Genes: 1159072.3.675_1.peg

9. L-Serine Ammonia-Lyase Ec:4.3.1.17
   L-serine -> Ammonium + Pyruvate  (cytoplasm)
   Genes: HMPREF1444_RS07515 and HMPREF1444_RS07515

Genes: HMPREF1444_RS07290, 1159072.3.397_8.peg, HMPREF1444_RS07815, HMPREF1444_RS07950, HMPREF1444_RS07285, 1159072.3.675_1.peg, HMPREF1444_RS07515

Subsystem: Methionine and cysteine metabolism